EMBL GEMs Anaerofustis stercorihominis DSM 17244: Transport, Outer Membrane Porin
Organism: Anaerofustis stercorihominis DSM 17244
20 reactions and 1 gene.
The model file names no subsystems; reactions are grouped by the subsystem or pathway that their identifiers have in BiGG, VMH, KEGG or MetaCyc, so a group may be only a fragment of its pathway.

1. O-Acetyl-L-serine transport via diffusion (extracellular to periplasm)
   O-Acetyl-L-serine [extracellular space] <=> O-Acetyl-L-serine [periplasm]

2. Agmatine transport via diffusion (extracellular to periplasm)
   Agmatine [extracellular space] <=> Agmatine [periplasm]

3. L-arginine transport via diffusion (extracellular to periplasm)
   L-Arginine [extracellular space] <=> L-Arginine [periplasm]

4. Calcium (Ca+2) transport via diffusion (extracellular to periplasm), EC 3.6.3.8
   Calcium [extracellular space] <=> Calcium [periplasm]

5. Cadmium (Cd+2) transport via diffusion (extracellular to periplasm)
   Cadmium [extracellular space] <=> Cadmium [periplasm]

6. Chloride (Cl-1) transport via diffusion (extracellular to periplasm)
   Chloride [extracellular space] <=> Chloride [periplasm]

7. Cobalt (Co+2) transport via diffusion (extracellular to periplasm)
   Co2+ [extracellular space] <=> Co2+ [periplasm]

8. Copper (Cu+2) transport via diffusion (extracellular to periplasm)
   Cu2+ [extracellular space] <=> Cu2+ [periplasm]

9. D-arabinose transport via diffusion (extracellular to periplasm)
   D Arabinose [extracellular space] <=> D Arabinose [periplasm]
   Genes: ANASTE_RS10840 [WP_007051064_1]

10. D-fructose transport via diffusion (extracellular to periplasm)
   D-Fructose [extracellular space] <=> D-Fructose [periplasm]

11. Glycerophoglycerol transport via diffusion (extracellular to periplasm)
   Glycerophosphoglycerol [extracellular space] <=> Glycerophosphoglycerol [periplasm]

12. Glucose transport via diffusion (extracellular to periplasm)
   D-Glucose [extracellular space] <=> D-Glucose [periplasm]

13. Glutathione transport via diffusion (extracellular to periplasm)
   Reduced glutathione [extracellular space] <=> Reduced glutathione [periplasm]

14. H2O transport via diffusion (extracellular to periplasm)
   H2O [extracellular space] <=> H2O [periplasm]
   Genes: none (spontaneous)

15. Potassium transport via diffusion (extracellular to periplasm)
   Potassium [extracellular space] <=> Potassium [periplasm]

16. Magnesium (Mg+2) transport via diffusion (extracellular to periplasm)
   Magnesium [extracellular space] <=> Magnesium [periplasm]

17. Ammonia transport via diffusion (extracellular to periplasm)
   Ammonium [extracellular space] <=> Ammonium [periplasm]
   Genes: none (spontaneous)

18. Nitrite transport via diffusion (extracellular to periplasm)
   Nitrite [extracellular space] <=> Nitrite [periplasm]

19. Propionate transport via diffusion
   Propionate (n-C3:0) [extracellular space] <=> Propionate (n-C3:0) [periplasm]

20. L-proline transport via diffusion (extracellular to periplasm)
   L-Proline [extracellular space] <=> L-Proline [periplasm]